Protein export - Taylorella equigenitalis MCE9
KEGG pathway teq03060
Organism: Taylorella equigenitalis MCE9 (Prokaryotes > Bacteria > Betaproteobacteria > Taylorella)
Derived from the reference map by orthology, which does not show that the pathway is active here.
Only part of this genome's gene assignments is listed here.
Class: Genetic Information Processing > Folding, sorting and degradation

The protein export is the active transport of proteins from the cytoplasm to the exterior of the cell, or to the periplasmic compartment in Gram-negative bacteria. The sec dependent pathway is the general protein export system that transports newly synthesized proteins into or across the cell membrane. The translocation channel is formed from a conserved trimeric membrane protein complex, called the Sec61/SecY complex. The twin-arginine translocation (Tat) pathway is another protein transport system that transports folded proteins in bacteria, archaea, and chloroplasts. Many Tat systems comprise three functionally different membrane proteins, TatA, TatB, and TatC, but TatA and TatE seem to have overlapping functions, with TatA having by far the more important role.

Genes:
- TEQUI_0298: Protein export cytoplasm protein SecA ATPase RNA helicase [K03070; EC 7.4.2.8]
- TEQUI_1105: Signal peptidase I [K03100; EC 3.4.21.89]
- TEQUI_0053: Lipoprotein signal peptidase [K03101; EC 3.4.23.36]
- TEQUI_0926: Signal recognition particle, subunit Ffh SRP54 [K03106; EC 3.6.5.4]
